# Metabolic pathways - Ferroplasma sp. BR_04
KEGG pathway feo01100
Organism: Ferroplasma sp. BR_04 (Prokaryotes > Archaea > Thermoplasmatota > Thermoplasmatales)
Genes are placed on KEGG's reference pathway by orthology. The organism may not use every step.
Only part of this genome's gene assignments is listed here.
Class: Pathway map

Glycine cleavage system (module M00621, partly present)
1) Glycine + Lipoylprotein <=> [Protein]-S8-aminomethyldihydrolipoyllysine + CO2. Reaction R03425.
2) [Protein]-S8-aminomethyldihydrolipoyllysine + Tetrahydrofolate <=> Dihydrolipoylprotein + 5,10-Methylenetetrahydrofolate + Ammonia (R04125, EC 2.1.2.10). Catalysed by glycine cleavage system T protein (aminomethyltransferase): gcvT (RE471_01430).
3) Dihydrolipoylprotein <=> Lipoylprotein. Dihydrolipoylprotein + NAD+ <=> Lipoylprotein + NADH + H+ (R03815, EC 1.8.1.4). Catalysed by dihydrolipoyl dehydrogenase: lpdA (RE471_01085).
4) From the substrate of step 2: Glycine + Tetrahydrofolate <=> Ammonia + 5,10-Methylenetetrahydrofolate. Glycine + Tetrahydrofolate + NAD+ <=> 5,10-Methylenetetrahydrofolate + Ammonia + CO2 + NADH + H+ (R01221, EC 1.4.1.27). Catalysed by dihydrolipoyl dehydrogenase: lpdA; glycine cleavage system T protein (aminomethyltransferase): gcvT.

Further reactions
* Succinate <=> Succinyl-CoA. ATP + Succinate + CoA <=> ADP + Orthophosphate + Succinyl-CoA (R00405, EC 6.2.1.5). Catalysed by succinyl-CoA synthetase alpha subunit: sucD (RE471_05705); succinyl-CoA synthetase beta subunit: sucC (RE471_05710).
* S-Methyl-5-thio-D-ribose 1-phosphate <=> S-Methyl-5-thio-D-ribulose 1-phosphate (R04420, EC 5.3.1.23). Catalysed by methylthioribose-1-phosphate isomerase: mtnA (RE471_00225).
* 5'-Phosphoribosyl-N-formylglycinamide <=> 2-(Formamido)-N1-(5'-phosphoribosyl)acetamidine. ATP + 5'-Phosphoribosyl-N-formylglycinamide + L-Glutamine + H2O <=> ADP + Orthophosphate + 2-(Formamido)-N1-(5'-phosphoribosyl)acetamidine + L-Glutamate (R04463, EC 6.3.5.3). Catalysed by phosphoribosylformylglycinamidine synthase subunit PurL: purL (RE471_09030).
* 2-(Formamido)-N1-(5'-phosphoribosyl)acetamidine <=> Aminoimidazole ribotide. ATP + 2-(Formamido)-N1-(5'-phosphoribosyl)acetamidine <=> ADP + Orthophosphate + Aminoimidazole ribotide (R04208, EC 6.3.3.1). Catalysed by phosphoribosylformylglycinamidine cyclo-ligase: purM (RE471_01555).
* (R)-Mevalonate <=> (R)-Mevalonate 3-phosphate. (R)-Mevalonate + ATP <=> (R)-Mevalonate 3-phosphate + ADP (R10779, EC 2.7.1.185). Catalysed by mevalonate-3-kinase: RE471_07395.
* Phosphoenolpyruvate <=> Pyruvate. ATP + Pyruvate <=> ADP + Phosphoenolpyruvate (R00200, EC 2.7.1.40). Catalysed by pyruvate kinase: pyk (RE471_02425).
* 6,7-Dimethyl-8-(D-ribityl)lumazine <=> Riboflavin. 2 6,7-Dimethyl-8-(D-ribityl)lumazine <=> Riboflavin + 5-Amino-6-(1-D-ribitylamino)uracil (R00066, EC 2.5.1.9). Catalysed by riboflavin synthase: ribC (RE471_03680).
* (2S,3R)-3-Hydroxybutane-1,2,3-tricarboxylate <=> Succinate. (2S,3R)-3-Hydroxybutane-1,2,3-tricarboxylate <=> Pyruvate + Succinate (R00409, EC 4.1.3.30). Catalysed by methylisocitrate lyase: prpB (RE471_07505).
* Enzyme N6-(dihydrolipoyl)lysine <=> Enzyme N6-(lipoyl)lysine. Enzyme N6-(dihydrolipoyl)lysine + NAD+ <=> Enzyme N6-(lipoyl)lysine + NADH + H+ (R07618, EC 1.8.1.4). Catalysed by dihydrolipoyl dehydrogenase: lpdA.
* 7-Carboxy-7-carbaguanine <=> 7-Cyano-7-carbaguanine. 2 ATP + Ammonia + 7-Carboxy-7-carbaguanine <=> 2 AMP + 2 Diphosphate + 7-Cyano-7-carbaguanine (R09978, EC 6.3.4.20). Catalysed by 7-cyano-7-deazaguanine synthase: queC (RE471_08615).
* Acetate <=> Acetyl-CoA. ATP + Acetate + CoA <=> AMP + Diphosphate + Acetyl-CoA (R00235, EC 6.2.1.1). Catalysed by acetyl-CoA synthetase: acs (RE471_02660), acs (RE471_07670).
* Orotate + 5-Phospho-alpha-D-ribose 1-diphosphate <=> Orotidine 5'-phosphate. Orotidine 5'-phosphate + Diphosphate <=> Orotate + 5-Phospho-alpha-D-ribose 1-diphosphate (R01870, EC 2.4.2.10). Catalysed by orotate phosphoribosyltransferase: pyrE (RE471_01980).
* Urocanate <=> 4-Imidazolone-5-propanoate. 4-Imidazolone-5-propanoate <=> Urocanate + H2O (R02914, EC 4.2.1.49). Catalysed by urocanate hydratase: hutU (RE471_08835).
* L-Threonine <=> 2-Oxobutanoate. L-Threonine <=> 2-Oxobutanoate + Ammonia (R00996, EC 4.3.1.19). Catalysed by threonine dehydratase: ilvA (RE471_02600).
* L-Serine <=> Pyruvate. L-Serine <=> Pyruvate + Ammonia (R00220, EC 4.3.1.19). Catalysed by threonine dehydratase: ilvA.
* Ubiquinone + NADH + H+ => Ubiquinol + NAD+. Ubiquinone + NADH + H+ + 4 H+ <=> Ubiquinol + NAD+ + 4 H+ (R11945, EC 7.1.1.2). Catalysed by NADH-quinone oxidoreductase subunit A: ndhC (RE471_04530).
* D-Ribose 5-phosphate + D-Glyceraldehyde 3-phosphate + L-Glutamine <=> Pyridoxal phosphate. D-Ribose 5-phosphate + D-Glyceraldehyde 3-phosphate + L-Glutamine <=> Pyridoxal phosphate + L-Glutamate + 3 H2O + Orthophosphate (R10089, EC 4.3.3.6). Catalysed by pyridoxal 5'-phosphate synthase pdxS subunit: pdxS (RE471_05660).
* 2-Oxoadipate <=> Glutaryl-CoA. 2-Oxoadipate + CoA + NAD+ <=> Glutaryl-CoA + CO2 + NADH + H+ (R01933, EC 1.2.1.-). Catalysed by dihydrolipoyl dehydrogenase: lpdA.
* Acetate <=> Acetyl adenylate. ATP + Acetate <=> Diphosphate + Acetyl adenylate (R00316, EC 6.2.1.1). Catalysed by acetyl-CoA synthetase: acs.
* Acetyl adenylate <=> Acetyl-CoA. Acetyl adenylate + CoA <=> AMP + Acetyl-CoA (R00236, EC 6.2.1.1). Catalysed by acetyl-CoA synthetase: acs.
* Pyruvate <=> Acetyl-CoA. Pyruvate + CoA + NAD+ <=> Acetyl-CoA + CO2 + NADH + H+ (R00209, EC 1.2.1.104). Catalysed by dihydrolipoyl dehydrogenase: lpdA.
* Phosphoenolpyruvate <=> Pyruvate. Nucleoside triphosphate + Pyruvate <=> NDP + Phosphoenolpyruvate (R02320, EC 2.7.1.40). Catalysed by pyruvate kinase: pyk.
* 2-Oxoglutarate <=> Succinyl-CoA. 2-Oxoglutarate + CoA + NAD+ <=> Succinyl-CoA + CO2 + NADH + H+ (R08549, EC 1.2.1.105). Catalysed by dihydrolipoyl dehydrogenase: lpdA.
* Itaconate <=> Itaconyl-CoA. ATP + Itaconate + CoA <=> ADP + Orthophosphate + Itaconyl-CoA (R02404, EC 6.2.1.5). Catalysed by succinyl-CoA synthetase alpha subunit: sucD; succinyl-CoA synthetase beta subunit: sucC.
* GDP <=> GTP. GTP + Pyruvate <=> GDP + Phosphoenolpyruvate (R00430, EC 2.7.1.40). Catalysed by pyruvate kinase: pyk.
* dATP <=> dADP. dATP + Pyruvate <=> dADP + Phosphoenolpyruvate (R01138, EC 2.7.1.40). Catalysed by pyruvate kinase: pyk.
* dGDP <=> dGTP. dGTP + Pyruvate <=> dGDP + Phosphoenolpyruvate (R01858, EC 2.7.1.40). Catalysed by pyruvate kinase: pyk.
* Propanoate <=> Propanoyl-CoA. ATP + Propanoate + CoA <=> AMP + Diphosphate + Propanoyl-CoA (R00925, EC 6.2.1.1). Catalysed by acetyl-CoA synthetase: acs.

Modules complete in this genome
* De novo purine biosynthesis, PRPP + glutamine => IMP (M00048)
